One subsystem of Path2Models BMID000000140218, a genome-scale metabolic model of Pseudomonas stutzeri (strain ATCC 17588 / DSM 5190 / CCUG 11256 / JCM 5965 / LMG 11199 / NCIMB 11358 / Stanier 221): 38 reactions and 40 genes.
The model assigns no subsystems; reactions are grouped by the KEGG pathway of their KEGG reaction, so a group may be only a fragment of its pathway. Arrows are two-way because the pipeline did not curate directions.

1. D-fructose-1,6-bisphosphate D-glyceraldehyde-3-phosphate-lyase (glycerone-phosphate-forming), EC 4.1.2.13
   D-fructofuranose 1,6-bisphosphate(4-) ⇌ D-glyceraldehyde 3-phosphate + glycerone phosphate  (intracellular)
   Genes: PSTAB_3877

2. D-glyceraldehyde-3-phosphate:NAD+ oxidoreductase (phosphorylating), EC 1.2.1.12, 1.2.1.13, 1.2.1.59
   H(+) + NADH(2-) + 3-phosphonato-D-glyceroyl phosphate(4-) ⇌ D-glyceraldehyde 3-phosphate + NAD(+) + phosphate  (intracellular)
   Genes: PSTAB_0528 or PSTAB_1991 or PSTAB_2637

3. D-glyceraldehyde-3-phosphate aldose-ketose-isomerase, EC 5.3.1.1
   glycerone phosphate ⇌ D-glyceraldehyde 3-phosphate  (intracellular)
   Genes: PSTAB_3361

4. D-glyceraldehyde-3-phosphate:NADP+ oxidoreductase (phosphorylating), EC 1.2.1.13, 1.2.1.59
   H(+) + 3-phosphonato-D-glyceroyl phosphate(4-) + NADPH ⇌ NADP(+) + D-glyceraldehyde 3-phosphate + phosphate  (intracellular)
   Genes: PSTAB_0528 or PSTAB_1991 or PSTAB_2637

5. Acetaldehyde:NADP+ oxidoreductase, EC 1.2.1.3, 1.2.1.4, 1.2.1.5
   H2O + NADP(+) + acetaldehyde ⇌ 2 H(+) + acetate + NADPH  (intracellular)
   Genes: PSTAB_1965 or PSTAB_3643

6. Acetaldehyde:NAD+ oxidoreductase, EC 1.17.1.4, 1.2.1.18, 1.2.1.19, 1.2.1.21, 1.2.1.22, 1.2.1.24, 1.2.1.28, 1.2.1.3, 1.2.1.31, 1.2.1.32, 1.2.1.36, 1.2.1.39, 1.2.1.41, 1.2.1.46, 1.2.1.47, 1.2.1.48, 1.2.1.5, 1.2.1.69, 1.2.1.8, 1.5.1.12
   H2O + acetaldehyde + NAD(+) ⇌ 2 H(+) + NADH(2-) + acetate  (intracellular)
   Genes: PSTAB_1965 or PSTAB_3643

7. Acetate:CoA ligase (AMP-forming), EC 6.2.1.1
   diphosphate(3-) + AMP + acetyl-CoA(4-) ⇌ CoA + acetate + ATP  (intracellular)
   Genes: PSTAB_1617

8. Acetate:CoA ligase (ADP-forming), EC 6.2.1.13
   CoA + acetate + ATP ⇌ acetyl-CoA(4-) + ADP + phosphate  (intracellular)
   Genes: PSTAB_1617

9. acetyl-CoA:enzyme N6-(dihydrolipoyl)lysine S-acetyltransferase, EC 2.3.1.12
   dihydrolipoylprotein + acetyl-CoA(4-) ⇌ CoA + [Dihydrolipoyllysine-residue acetyltransferase] S-acetyldihydrolipoyllysine  (intracellular)
   Genes: PSTAB_3804 or PSTAB_1774 or PSTAB_2899 or PSTAB_2901 or PSTAB_3803

10. R03270, EC 1.2.4.1
   H(+) + [Dihydrolipoyllysine-residue acetyltransferase] S-acetyldihydrolipoyllysine + Thiamine diphosphate ⇌ 2-Hydroxyethyl-ThPP + Enzyme N6-(lipoyl)lysine  (intracellular)
   Genes: PSTAB_2899 or PSTAB_2901 or PSTAB_3803 or PSTAB_1774 or PSTAB_3804

11. pyruvate:thiamin diphosphate acetaldehydetransferase (decarboxylating), EC 1.2.4.1, 2.2.1.6, 4.1.1.1
   H(+) + H(+) + pyruvate + Thiamine diphosphate ⇌ CO(2) + 2-Hydroxyethyl-ThPP  (intracellular)
   Genes: PSTAB_2899 or PSTAB_2901 or PSTAB_3803 or PSTAB_3303 or PSTAB_3304 or PSTAB_1774 or PSTAB_3804

12. ATP:oxaloacetate carboxy-lyase (transphosphorylating;phosphoenolpyruvate-forming), EC 4.1.1.49
   CO(2) + ADP + phosphoenolpyruvate ⇌ ATP + oxaloacetate  (intracellular)
   Genes: PSTAB_0324 or PSTAB_2731

13. GTP:oxaloacetate carboxy-lyase (adding GTP;phosphoenolpyruvate-forming), EC 4.1.1.32
   H(+) + oxaloacetate + GTP ⇌ CO(2) + GDP(2-) + phosphoenolpyruvate  (intracellular)
   Genes: PSTAB_0324 or PSTAB_2731

14. pyruvate:ferredoxin 2-oxidoreductase (CoA-acetylating), EC 1.2.7.-, 1.2.7.1
   H(+) + CO(2) + reduced ferredoxin + acetyl-CoA(4-) ⇌ CoA + oxidized ferredoxin + pyruvate  (intracellular)
   Genes: PSTAB_1774 or PSTAB_2899 or PSTAB_2901 or PSTAB_3803 or PSTAB_3804

15. ATP:pyruvate 2-O-phosphotransferase, EC 2.7.1.40
   pyruvate + ATP ⇌ H(+) + ADP + phosphoenolpyruvate  (intracellular)
   Genes: PSTAB_1054 or PSTAB_3164 or PSTAB_3081 or PSTAB_1939

16. 2-phospho-D-glycerate hydro-lyase (phosphoenolpyruvate-forming), EC 4.2.1.11
   H2O + phosphoenolpyruvate ⇌ 2-phospho-D-glycerate  (intracellular)
   Genes: PSTAB_1461

17. 2-Phospho-D-glycerate 2,3-phosphomutase, EC 5.4.2.1, 5.4.2.4
   3-phospho-D-glycerate ⇌ 2-phospho-D-glycerate  (intracellular)
   Genes: PSTAB_4047

18. ITP:oxaloacetate carboxy-lyase (adding ITP; phosphoenolpyruvate-forming), EC 4.1.1.32, 4.1.1.49
   H(+) + CO(2) + phosphoenolpyruvate + IDP ⇌ ITP(3-) + oxaloacetate  (intracellular)
   Genes: PSTAB_0324 or PSTAB_2731

19. enzyme N6-(dihydrolipoyl)lysine:NAD+ oxidoreductase, EC 1.8.1.4
   H(+) + NADH(2-) + Enzyme N6-(lipoyl)lysine ⇌ dihydrolipoylprotein + NAD(+)  (intracellular)
   Genes: PSTAB_1774 or PSTAB_1772 or PSTAB_1773 or PSTAB_2899 or PSTAB_2901 or PSTAB_3803 or PSTAB_3804

20. ethanol:NAD+ oxidoreductase, EC 1.1.1.1, 1.1.1.6, 1.1.1.71, 1.1.1.78
   H(+) + NADH(2-) + acetaldehyde ⇌ ethanol + NAD(+)  (intracellular)
   Genes: PSTAB_0773 or PSTAB_1467 or PSTAB_4136 or PSTAB_2150 or PSTAB_2156 or PSTAB_2905

21. ethanol:cytochrome c oxidoreductase, EC 1.1.2.8
   2 H(+) + 2 ferrocytochrome c + acetaldehyde ⇌ 2 ferricytochrome c + ethanol  (intracellular)
   Genes: PSTAB_2150 or PSTAB_2156 or PSTAB_2905 or PSTAB_0773 or PSTAB_1467 or PSTAB_4136

22. Ethanol:NADP+ oxidoreductase, EC 1.1.1.1, 1.1.1.184, 1.1.1.191, 1.1.1.2, 1.1.1.21, 1.1.1.215, 1.1.1.263, 1.1.1.265, 1.1.1.283, 1.1.1.71, 1.1.1.72, 1.1.1.79, 1.1.1.91
   H(+) + NADPH + acetaldehyde ⇌ ethanol + NADP(+)  (intracellular)
   Genes: PSTAB_0773 or PSTAB_1467 or PSTAB_2150 or PSTAB_2156 or PSTAB_2905 or PSTAB_4136

23. ethanol:cytochrome c oxidoreductase, EC 1.1.2.7
   2 H(+) + 2 a reduced cytochrome cL + acetaldehyde ⇌ ethanol + 2 Cytochrome cL  (intracellular)
   Genes: PSTAB_0773 or PSTAB_1467 or PSTAB_2150 or PSTAB_2156 or PSTAB_2905 or PSTAB_4136

24. ATP:D-fructose-6-phosphate 1-phosphotransferase, EC 2.7.1.11
   H(+) + D-fructofuranose 1,6-bisphosphate(4-) + ADP ⇌ ATP + beta-D-fructofuranose 6-phosphate(2-)  (intracellular)
   Genes: PSTAB_2302 or PSTAB_0355

25. D-Fructose-1,6-bisphosphate 1-phosphohydrolase, EC 3.1.3.11
   H2O + D-fructofuranose 1,6-bisphosphate(4-) ⇌ beta-D-fructofuranose 6-phosphate(2-) + phosphate  (intracellular)
   Genes: PSTAB_0355 or PSTAB_2302

26. alpha-D-Glucose 6-phosphate ketol-isomerase, EC 5.3.1.9
   beta-D-fructofuranose 6-phosphate(2-) ⇌ alpha-D-glucose 6-phosphate(2-)  (intracellular)
   Genes: PSTAB_3346

27. alpha-D-Glucose 1-phosphate 1,6-phosphomutase, EC 5.4.2.10, 5.4.2.2, 5.4.2.5, 5.4.2.6, 5.4.2.8
   alpha-D-glucose 6-phosphate(2-) ⇌ alpha-D-glucose 1-phosphate(2-)  (intracellular)
   Genes: PSTAB_0506 or PSTAB_4134

28. alpha-D-Glucose 6-phosphate ketol-isomerase, EC 5.1.3.15, 5.3.1.9
   alpha-D-glucose 6-phosphate(2-) ⇌ beta-D-glucose 6-phosphate(2-)  (intracellular)
   Genes: PSTAB_3346 or PSTAB_4075

29. D-glucose-6-phosphate aldose-ketose-isomerase, EC 5.3.1.9
   beta-D-fructofuranose 6-phosphate(2-) ⇌ beta-D-glucose 6-phosphate(2-)  (intracellular)
   Genes: PSTAB_3346

30. ATP:beta-D-glucose 6-phosphotransferase, EC 2.7.1.1, 2.7.1.2
   H(+) + beta-D-glucose 6-phosphate(2-) + ADP ⇌ beta-D-glucose + ATP  (intracellular)
   Genes: PSTAB_2341 or PSTAB_3471

31. Polyphosphate:D-glucose 6-phosphotransferase, EC 2.7.1.63
   beta-D-glucose + an oligophosphate ⇌ an oligophosphate + beta-D-glucose 6-phosphate(2-)  (intracellular)
   Genes: PSTAB_2341 or PSTAB_3471

32. Polyphosphate:D-glucose 6-phosphotransferase, EC 2.7.1.63
   an oligophosphate + alpha-D-glucose ⇌ an oligophosphate + alpha-D-glucose 6-phosphate(2-)  (intracellular)
   Genes: PSTAB_2341 or PSTAB_3471

33. ATP:alpha-D-glucose 6-phosphotransferase, EC 2.7.1.1, 2.7.1.2
   H(+) + alpha-D-glucose 6-phosphate(2-) + ADP ⇌ ATP + alpha-D-glucose  (intracellular)
   Genes: PSTAB_2341 or PSTAB_3471

34. alpha-D-Glucose 6-phosphate phosphohydrolase, EC 3.1.3.9
   H2O + alpha-D-glucose 6-phosphate(2-) ⇌ phosphate + alpha-D-glucose  (intracellular)
   Genes: PSTAB_2341 or PSTAB_3471

35. ADP:D-glucose 6-phosphotransferase, EC 2.7.1.147
   H(+) + AMP + alpha-D-glucose 6-phosphate(2-) ⇌ ADP + alpha-D-glucose  (intracellular)
   Genes: PSTAB_2341 or PSTAB_3471

36. ADP:D-glucose 6-phosphotransferase, EC 2.7.1.147
   H(+) + AMP + beta-D-glucose 6-phosphate(2-) ⇌ beta-D-glucose + ADP  (intracellular)
   Genes: PSTAB_2341 or PSTAB_3471

37. ADP:D-fructose-6-phosphate 1-phosphotransferase, EC 2.7.1.146
   H(+) + AMP + D-fructofuranose 1,6-bisphosphate(4-) ⇌ ADP + beta-D-fructofuranose 6-phosphate(2-)  (intracellular)
   Genes: PSTAB_0355 or PSTAB_2302

38. ATP:3-phospho-D-glycerate 1-phosphotransferase, EC 2.7.2.3
   3-phosphonato-D-glyceroyl phosphate(4-) + ADP ⇌ 3-phospho-D-glycerate + ATP  (intracellular)
   Genes: PSTAB_3880

Subsystem: Glycolysis / Gluconeogenesis